ADP-L-glycero-beta-D-manno-heptose biosynthesis in an organism or community that the file does not name
Subsystem of bin_219 (David-Lee86/min-com-choc), a genome-scale metabolic model of an organism or community that the file does not name. It holds 5 reactions and 3 genes.

reaction | equation | compartment | EC | gene rule | PMID
RXN0-4301: D-glycero-D-manno-heptose 7-phosphate aldose-ketose-isomerase | D-sedoheptulose 7-phosphate => D-glycero-D-manno-heptose 7-phosphate | cytosol | - | - | -
RXN0-4341: ATP:D-glycero-beta-D-manno-heptose 7-phosphate 1-phosphotransferase | D-glycero-D-manno-heptose 7-phosphate + ATP => H+ + D-glycero-β-D-manno-heptose 1,7-bisphosphate + ADP | cytosol | - | bin_219_contig25_70548_71585_+ | -
RXN0-4361: D-glycero-D-manno-heptose 1,7-bisphosphate phosphatase | D-glycero-β-D-manno-heptose 1,7-bisphosphate + H2O => D-glycero-β-D-manno-heptose 1-phosphate + phosphate | cytosol | - | bin_219_contig42_156497_157285_- | -
RXN0-4342: D-glycero-D-manno-hepose 1-phosphate adenyltransferase | H+ + D-glycero-β-D-manno-heptose 1-phosphate + ATP => ADP-D-glycero-β-D-manno-heptose + diphosphate | cytosol | - | bin_219_contig25_70548_71585_+ | -
5.1.3.20-RXN: ADP-D-glycero-D-manno-heptose 6-epimerase | ADP-D-glycero-β-D-manno-heptose => ADP-L-glycero-β-D-manno-heptose | cytosol | - | bin_219_contig44_49776_50927_+ | -

Genes: bin_219_contig42_156497_157285_-, bin_219_contig25_70548_71585_+, bin_219_contig44_49776_50927_+